One subsystem of Roseibacterium-elongatum (paromita98/RECONSTRUCTION-OF-GENOME-SCALE-METABOLIC-MODEL), a genome-scale metabolic model of Roseicyclus elongatus: 4 reactions and 1 gene.

reaction | equation | compartment | EC | gene rule | PMID
5-Methyltetrahydropteroyltri-L-glutamate:L-homocysteine S-methyltransferase | Homocysteine + 5-Methyltetrahydropteroyltri-L-glutamate => L-Methionine + Tetrahydropteroyltri-L-glutamate | cytosol | 2.1.1.14 | - | -
ATP:L-methionine S-adenosyltransferase | H2O + ATP + L-Methionine => PPi + Phosphate + H+ + S-Adenosyl-L-methionine | cytosol | 2.5.1.6, 2.4.2.13 | NZ_CP004372_1_1597387_1598565 | -
5-methyltetrahydropteroyltri-L-glutamate:L-selenohomocysteine Se-methyltransferase | 5-Methyltetrahydropteroyltri-L-glutamate + Selenohomocysteine <=> Tetrahydropteroyltri-L-glutamate + Selenomethionine | cytosol | 2.1.1.14 | - | -
ATP:L-selenomethione S-adenosyltransferase | H2O + ATP + Selenomethionine => PPi + Phosphate + H+ + Se-Adenosylselenomethionine | cytosol | 2.5.1.6, 2.4.2.13 | NZ_CP004372_1_1597387_1598565 | -

Subsystem: S-adenosyl-L-methionine cycle II